Pyrimidine catabolism in Bacillus halodurans C 125
Subsystem of AGORA2 Bacillus halodurans C 125, a genome-scale metabolic model of Bacillus halodurans C 125, version 2.01. It holds 17 reactions and 12 genes.

1. dCMP deaminase irreversible
   dCMP + H2O + H+ -> dUMP + Ammonium  (cytosol)
   Genes: g.598.peg.880

2. 5-Nucleotidase (dUMP), EC 3.1.3.5, 3.1.3.89
   dUMP + H2O -> Deoxyuridine + phosphate  (cytosol)
   Genes: g.598.peg.2250 or g.598.peg.160

3. dCTP aminohydrolase (dUMP-forming)
   dCTP + 2 H2O -> dUMP + Ammonium + Diphosphate  (cytosol)
   Genes: g.598.peg.566

4. NAD dependent dihydoorotic acid dehydrogenase
   (S)-dihydroorotate + NAD+ -> H+ + NADH + Orotate  (cytosol)
   Genes: 272558.8.2643_11.peg or 272558.8.2644_10.peg

5. Dihydropyrimidinase (5, 6-Dihydrouracil), EC 3.5.2.2
   5,6-dihydrouracil + H2O -> N-carbamoyl-beta-alaninate + H+  (cytosol)
   Genes: g.598.peg.3230

6. DUTP Diphosphatase, EC 3.6.1.-, 3.6.1.23, 3.6.1.9
   dUTP + H2O -> dUMP + H+ + Diphosphate  (cytosol)
   Genes: g.598.peg.408 or g.598.peg.3235

7. 5-Nucleotidase (UMP), EC 3.1.3.5
   H2O + UMP -> phosphate + Uridine  (cytosol)
   Genes: g.598.peg.2250 or g.598.peg.160

8. Pyrimidine-Nucleoside Phosphorylase (Uracil), EC 2.4.2.2, 2.4.2.3
   phosphate + Uridine <-> alpha-D-Ribose 1-phosphate + uracil  (cytosol)
   Genes: g.598.peg.277

9. pyrimidine-nucleoside phosphorylase (cytosine), EC 2.4.2.2
   cytosine + alpha-D-Ribose 1-phosphate -> Cytidine + phosphate  (cytosol)
   Genes: g.598.peg.277

10. Cytidine Deaminase, EC 3.5.4.5
   Cytidine + H2O + H+ -> Ammonium + Uridine  (cytosol)
   Genes: g.598.peg.566 or g.598.peg.2043

11. 5-Nucleotidase (dCMP), EC 3.1.3.5, 3.1.3.89
   dCMP + H2O -> Deoxycytidine + phosphate  (cytosol)
   Genes: g.598.peg.160 or g.598.peg.2250

12. Deoxycytidine Deaminase, EC 3.5.4.5
   Deoxycytidine + H2O + H+ -> Deoxyuridine + Ammonium  (cytosol)
   Genes: g.598.peg.566 or g.598.peg.2043

13. 5-Nucleotidase (CMP), EC 3.1.3.5, 3.1.3.91
   CMP + H2O -> Cytidine + phosphate  (cytosol)
   Genes: g.598.peg.2250 or g.598.peg.160

14. 5-Nucleotidase (dTMP), EC 3.1.3.35, 3.1.3.5, 3.1.3.89
   dTMP + H2O -> phosphate + Thymidine  (cytosol)
   Genes: g.598.peg.2250 or g.598.peg.160

15. 5, 6-Dihydrouracil:NAD+ Oxidoreductase, EC 1.3.1.1
   5,6-dihydrouracil + NAD+ -> H+ + NADH + uracil  (cytosol)
   Genes: g.598.peg.191

16. 5, 6-Dihydrothymine:NAD+ Oxidoreductase, EC 1.3.1.1
   H+ + NADH + Thymine -> 5,6-dihydrothymine + NAD+  (cytosol)
   Genes: g.598.peg.191

17. Dihydropyrimidinase (Dihydrothymine), EC 3.5.2.2
   5,6-dihydrothymine + H2O -> 3-Ureidoisobutyrate + H+  (cytosol)
   Genes: g.598.peg.3230

Genes: g.598.peg.566, g.598.peg.2043, g.598.peg.880, 272558.8.2643_11.peg, 272558.8.2644_10.peg, g.598.peg.3230, g.598.peg.408, g.598.peg.3235, g.598.peg.2250, g.598.peg.160, g.598.peg.277, g.598.peg.191